Nucleotide Salvage Pathway in an organism or community that the file does not name
Subsystem of SRR9221955.asm1 (Gibbons-Lab/2021_microbiome_course_data), a genome-scale metabolic model of an organism or community that the file does not name. It holds 118 reactions and 60 genes.
The model file names no subsystems; reactions are grouped by the subsystem or pathway that their identifiers have in BiGG, VMH, KEGG or MetaCyc, so a group may be only a fragment of its pathway.

1. 2',3'-cyclic-nucleotide phosphodiesterase (UMP) (periplasm), EC 3.1.4.16
   2',3'-Cyclic UMP + H2O -> 3 UMP + H+  (periplasm)
   Genes: k79_24_11

2. 3'-nucleotidase (UMP) (periplasm), EC 3.1.3.6
   3 UMP + H2O -> Phosphate + Uridine  (periplasm)
   Genes: k79_24_11 or k79_56_92

3. 2',3'-cyclic-nucleotide phosphodiesterase (CMP) (periplasm), EC 3.1.4.16
   2',3'-Cyclic CMP + H2O -> 3 CMP + H+  (periplasm)
   Genes: k79_24_11

4. 3'-nucleotidase (CMP) (periplasm), EC 3.1.3.6
   3 CMP + H2O -> Cytidine + Phosphate  (periplasm)
   Genes: k79_109_70 or k79_24_11 or k79_56_92

5. 2',3'-cyclic-nucleotide phosphodiesterase (AMP) (periplasm), EC 3.1.4.16
   2',3'-Cyclic AMP + H2O -> 3 AMP + H+  (periplasm)
   Genes: k79_24_11

6. 3'-nucleotidase (AMP) (periplasm), EC 3.1.3.6
   3 AMP + H2O -> Adenosine + Phosphate  (periplasm)
   Genes: k79_109_70 or k79_24_11 or k79_56_92

7. 2',3'-cyclic-nucleotide phosphodiesterase (GMP) (periplasm), EC 3.1.4.16
   2',3'-Cyclic GMP + H2O -> Guanosine 3 phosphate + H+  (periplasm)
   Genes: k79_24_11

8. 3'-nucleotidase (GMP) (periplasm), EC 3.1.3.6
   Guanosine 3 phosphate + H2O -> Guanosine + Phosphate  (periplasm)
   Genes: k79_24_11 or k79_56_92

9. Adenylate kinase, EC 2.7.4.3
   AMP + ATP <-> 2 ADP  (cytosol)
   Genes: k79_42_56

10. Adentylate kinase (GTP), EC 2.7.4.10, 2.7.4.4
   AMP + GTP <-> ADP + GDP  (cytosol)
   Genes: k79_119_63 or k79_42_56

11. Adenylate cyclase, EC 4.6.1.1
   ATP -> CAMP + Diphosphate  (cytosol)
   Genes: k79_27_4

12. 3',5'-cyclic-nucleotide phosphodiesterase, EC 3.1.4.17, 3.1.4.53
   CAMP + H2O -> AMP + H+  (cytosol)
   Genes: k79_118_31 or k79_70_62

13. ADPribose diphosphatase, EC 3.6.1.13
   ADPribose + H2O -> AMP + 2 H+ + Alpha-D-Ribose 5-phosphate  (cytosol)
   Genes: k79_42_81 or k79_94_27

14. Ap4A synthetase, EC 2.7.7
   2 ATP + H+ -> P1,P4-Bis(5'-adenosyl) tetraphosphate + Diphosphate  (cytosol)
   Genes: k79_97_23

15. Ap4A hydrolase, EC 3.6.1.41
   P1,P4-Bis(5'-adenosyl) tetraphosphate + H2O -> 2 ADP + 2 H+  (cytosol)

16. ATP amine hydrolysis (spontaneous), EC 3.5.4.17, 3.5.4.18
   ATP + H2O + H+ -> ITP + Ammonium  (cytosol)
   Genes: none (spontaneous)

17. Adentylate kinase (ITP)
   AMP + ITP <-> ADP + IDP  (cytosol)
   Genes: k79_42_56

18. Nucleoside-triphosphatase (ITP), EC 3.6.1.5
   H2O + ITP -> H+ + IDP + Phosphate  (cytosol)
   Genes: k79_119_49

19. Nucleoside triphosphate pyrophosphorylase (itp), EC 3.6.1.-, 3.6.1.8, 3.6.1.9
   H2O + ITP -> H+ + IMP + Diphosphate  (cytosol)
   Genes: k79_74_8

20. 5'-nucleotidase (IMP), EC 3.1.3.5, 3.1.3.99
   H2O + IMP -> Inosine + Phosphate  (cytosol)
   Genes: k79_109_70 or k79_162_20 or k79_88_22

21. Purine-nucleoside phosphorylase (Inosine), EC 2.4.2.1, 2.4.2.15
   Inosine + Phosphate <-> Hypoxanthine + Alpha-D-Ribose 1-phosphate  (cytosol)
   Genes: k79_119_114

22. Hypoxanthine phosphoribosyltransferase (Hypoxanthine), EC 2.4.2.8
   Hypoxanthine + 5-Phospho-alpha-D-ribose 1-diphosphate -> IMP + Diphosphate  (cytosol)
   Genes: k79_177_60 or k79_42_97

23. Purine-nucleoside phosphorylase (Deoxyinosine), EC 2.4.2.1, 2.4.2.4
   Deoxyinosine + Phosphate <-> 2-Deoxy-D-ribose 1-phosphate + Hypoxanthine  (cytosol)
   Genes: k79_119_114

24. Deoxyuridine phosphorylase, EC 2.4.2.1, 2.4.2.2, 2.4.2.3, 2.4.2.4
   Deoxyuridine + Phosphate <-> 2-Deoxy-D-ribose 1-phosphate + Uracil  (cytosol)
   Genes: k79_119_101 or k79_119_114

25. Purine-nucleoside phosphorylase (Deoxyadenosine), EC 2.4.2.1
   Deoxyadenosine + Phosphate <-> 2-Deoxy-D-ribose 1-phosphate + Adenine  (cytosol)
   Genes: k79_119_114

26. Purine-nucleoside phosphorylase (Deoxyguanosine), EC 2.4.2.1, 2.4.2.4
   Deoxyguanosine + Phosphate <-> 2-Deoxy-D-ribose 1-phosphate + Guanine  (cytosol)
   Genes: k79_119_114

27. Thymidine phosphorylase, EC 2.4.2.2, 2.4.2.4
   Phosphate + Thymidine <-> 2-Deoxy-D-ribose 1-phosphate + Thymine  (cytosol)
   Genes: k79_119_101

28. Guanine deaminase, EC 3.5.4.3
   Guanine + H2O + H+ -> Ammonium + Xanthine  (cytosol)
   Genes: k79_104_27 or k79_109_12 or k79_17_16

29. Purine-nucleoside phosphorylase (Xanthosine), EC 2.4.2.-, 2.4.2.1
   Phosphate + Xanthosine <-> Alpha-D-Ribose 1-phosphate + Xanthine  (cytosol)
   Genes: k79_119_114

30. Purine-nucleoside phosphorylase (Adenosine), EC 2.4.2.1
   Adenosine + Phosphate <-> Adenine + Alpha-D-Ribose 1-phosphate  (cytosol)
   Genes: k79_119_114

31. Adenine deaminase, EC 3.5.4.2
   Adenine + H2O + H+ -> Hypoxanthine + Ammonium  (cytosol)
   Genes: k79_104_26 or k79_24_23

32. Adenine phosphoribosyltransferase, EC 2.4.2.7, 2.4.2.8
   Adenine + 5-Phospho-alpha-D-ribose 1-diphosphate -> AMP + Diphosphate  (cytosol)
   Genes: k79_0_6 or k79_118_7 or k79_119_145 or k79_177_60

33. Purine-nucleoside phosphorylase (Guanosine), EC 2.4.2.1, 2.4.2.15
   Guanosine + Phosphate <-> Guanine + Alpha-D-Ribose 1-phosphate  (cytosol)
   Genes: k79_119_114

34. Guanine phosphoribosyltransferase, EC 2.4.2.22, 2.4.2.7, 2.4.2.8
   Guanine + 5-Phospho-alpha-D-ribose 1-diphosphate -> GMP + Diphosphate  (cytosol)
   Genes: k79_118_7 or k79_119_145 or k79_177_60 or k79_42_97

35. Guanylate kinase (GMP:ATP), EC 2.7.4.8
   ATP + GMP <-> ADP + GDP  (cytosol)
   Genes: k79_119_63

36. 5'-nucleotidase (GMP), EC 3.1.3.5
   GMP + H2O -> Guanosine + Phosphate  (cytosol)
   Genes: k79_109_70 or k79_24_11 or k79_88_22

37. Pyrimidine-nucleoside phosphorylase (uracil), EC 2.4.2.2, 2.4.2.3
   Phosphate + Uridine <-> Alpha-D-Ribose 1-phosphate + Uracil  (cytosol)
   Genes: k79_119_101

38. Uracil phosphoribosyltransferase, EC 2.4.2.9
   5-Phospho-alpha-D-ribose 1-diphosphate + Uracil -> Diphosphate + UMP  (cytosol)
   Genes: k79_126_61 or k79_42_97

39. 5'-nucleotidase (UMP), EC 3.1.3.5
   H2O + UMP -> Phosphate + Uridine  (cytosol)
   Genes: k79_109_70 or k79_24_11 or k79_88_22

40. Uridine kinase  ATPUridine, EC 2.7.1.213, 2.7.1.48
   ATP + Uridine -> ADP + H+ + UMP  (cytosol)
   Genes: k79_77_44

41. UMP kinase, EC 2.7.4.14, 2.7.4.22, 2.7.4.4
   ATP + UMP <-> ADP + UDP  (cytosol)
   Genes: k79_119_83 or k79_56_55 or (k79_119_83 and k79_56_55)

42. Uridine kinase (GTP:Uridine), EC 2.7.1.48
   GTP + Uridine -> GDP + H+ + UMP  (cytosol)
   Genes: k79_77_44

43. Xanthine phosphoribosyltransferase, EC 2.4.2.22, 2.4.2.8
   5-Phospho-alpha-D-ribose 1-diphosphate + Xanthine -> Diphosphate + Xanthosine 5'-phosphate  (cytosol)
   Genes: k79_0_6 or k79_177_60 or k79_42_97

44. 5'-nucleotidase (XMP), EC 3.1.3.5
   H2O + Xanthosine 5'-phosphate -> Phosphate + Xanthosine  (cytosol)
   Genes: k79_109_70 or k79_24_11 or k79_88_22

45. Cytosine deaminase, EC 3.5.4.1
   Cytosine + H2O + H+ -> Ammonium + Uracil  (cytosol)
   Genes: k79_17_16

46. Cytidylate kinase (CMP), EC 2.7.4.14, 2.7.4.25
   ATP + CMP <-> ADP + CDP  (cytosol)
   Genes: k79_119_83

47. Nucleoside-diphosphate kinase (ATP:CDP), EC 2.7.4.6
   ATP + CDP <-> ADP + CTP  (cytosol)
   Genes: k79_169_12 or k79_42_56

48. Nucleoside-triphosphatase (CTP), EC 3.6.1.15, 3.6.1.5
   CTP + H2O -> CDP + H+ + Phosphate  (cytosol)
   Genes: k79_119_49 or k79_74_9

49. Pyruvate kinase(4), EC 2.7.1.40
   CDP + H+ + Phosphoenolpyruvate -> CTP + Pyruvate  (cytosol)
   Genes: k79_169_12

50. Ribonucleoside triphosphate reductase  CTP, EC 1.17.4.2
   CTP + Reduced thioredoxin -> DCTP + H2O + Oxidized thioredoxin  (cytosol)
   Genes: k79_134_2 or k79_156_9 or k79_179_62 or (k79_134_2 and k79_182_28)

51. DCTP deaminase, EC 3.5.4.13
   DCTP + H2O + H+ -> DUTP + Ammonium  (cytosol)
   Genes: k79_17_16

52. Nucleoside-diphosphate kinase (ATP:dUDP), EC 2.7.4.6
   ATP + DUDP <-> ADP + DUTP  (cytosol)
   Genes: k79_42_56

53. Nucleoside-diphosphate kinase (ATP:dCDP), EC 2.7.4.6
   ATP + DCDP <-> ADP + DCTP  (cytosol)
   Genes: k79_42_56

54. Ribonucleoside-triphosphate reductase (CTP) (flavodoxin)
   CTP + Flavodoxin (reduced) - obsolete -> DCTP + Flavodoxin (oxidized) - obsolete + H2O  (cytosol)
   Genes: k79_134_2 or (k79_134_2 and k79_182_28)

55. Ribonucleoside-diphosphate reductase (CDP), EC 1.17.4.1
   CDP + Reduced thioredoxin -> DCDP + H2O + Oxidized thioredoxin  (cytosol)
   Genes: k79_156_9 or k79_179_62 or k79_56_59 or (k79_156_9 and k79_56_59) or (k79_179_62 and k79_56_59) or (k79_56_58 and k79_56_59)

56. Cytidylate kinase (dCMP), EC 2.7.4.13, 2.7.4.14, 2.7.4.25
   ATP + DCMP <-> ADP + DCDP  (cytosol)
   Genes: k79_119_83

57. Ribonucleoside-diphosphate reductase (CDP) (glutaredoxin)
   CDP + Glutaredoxin (reduced) -> DCDP + Glutaredoxin (oxidized) + H2O  (cytosol)
   Genes: k79_56_59 or (k79_56_58 and k79_56_59)

58. Deoxyadenylate kinase, EC 2.7.4.11, 2.7.4.13, 2.7.4.3
   ATP + DAMP <-> ADP + DADP  (cytosol)
   Genes: k79_42_56

59. Nucleoside-diphosphate kinase (ATP:dADP), EC 2.7.4.6
   ATP + DADP <-> ADP + DATP  (cytosol)
   Genes: k79_42_56

60. DATP amine hydrolysis (spontaneous)
   DATP + H2O + H+ -> DITP(4-) + Ammonium  (cytosol)
   Genes: none (spontaneous)

61. Nucleoside triphosphate pyrophosphorylase (ditp), EC 3.6.1.-, 3.6.1.66
   DITP(4-) + H2O -> DIMP C10H12N4O7P + H+ + Diphosphate  (cytosol)
   Genes: k79_74_8

62. 5'-nucleotidase (dIMP)
   DIMP C10H12N4O7P + H2O -> Deoxyinosine + Phosphate  (cytosol)
   Genes: k79_109_70

63. Diguanylate cyclase
   2 GTP -> Cyclic diguanosine monophosphate + 2 Diphosphate  (cytosol)
   Genes: k79_0_10 or k79_118_31 or k79_173_2 or k79_179_10 or k79_97_33 or k79_97_38

64. GTP diphosphohydrolase, EC 3.6.1.5
   GTP + 2 H2O -> GMP + 2 H+ + 2 Phosphate  (cytosol)
   Genes: k79_119_144

65. GTP amine hydrolysis (spontaneous)
   GTP + H2O + H+ -> Ammonium + XTP  (cytosol)
   Genes: none (spontaneous)

66. Nucleoside triphosphate pyrophosphorylase (xtp), EC 3.6.1.-, 3.6.1.66
   H2O + XTP -> H+ + Diphosphate + Xanthosine 5'-phosphate  (cytosol)
   Genes: k79_74_8

67. Guanylate cyclase, EC 4.6.1.1, 4.6.1.2
   GTP -> 3',5'-Cyclic GMP + Diphosphate  (cytosol)
   Genes: k79_0_10 or k79_118_31 or k79_139_27 or k79_173_2

68. 3',5'-cyclic-nucleotide phosphodiesterase, EC 3.1.4.17, 3.1.4.35
   3',5'-Cyclic GMP + H2O -> GMP + H+  (cytosol)
   Genes: k79_0_68 or k79_118_31 or k79_70_62 or k79_97_10

69. Linear diguanylate phosphodiesterase
   5-Phosphoguanylyl(3->5)guanosine + H2O -> 2 GMP + H+  (cytosol)
   Genes: k79_118_31

70. Nucleoside-diphosphate kinase (ATP:GDP), EC 2.7.4.6
   ATP + GDP <-> ADP + GTP  (cytosol)
   Genes: k79_169_12 or k79_42_56

71. Nucleoside-diphosphate kinase (ATP:UDP), EC 2.7.4.6
   ATP + UDP <-> ADP + UTP  (cytosol)
   Genes: k79_42_56

72. Nucleoside triphosphate pyrophosphorylase (utp), EC 3.6.1.8, 3.6.1.9
   H2O + UTP -> H+ + Diphosphate + UMP  (cytosol)
   Genes: k79_0_60

73. Ribonucleoside triphosphate reductase  UTP, EC 1.17.4.2
   Reduced thioredoxin + UTP -> DUTP + H2O + Oxidized thioredoxin  (cytosol)
   Genes: k79_134_2 or k79_156_9 or k79_179_62 or (k79_134_2 and k79_182_28)

74. Ribonucleoside-triphosphate reductase (UTP) (flavodoxin)
   Flavodoxin (reduced) - obsolete + UTP -> DUTP + Flavodoxin (oxidized) - obsolete + H2O  (cytosol)
   Genes: k79_134_2 or (k79_134_2 and k79_182_28)

75. Nicotinate-nucleotide adenylyltransferase, EC 2.7.7.1, 2.7.7.18
   ATP + H+ + Nicotinate D-ribonucleotide <-> Deamino-NAD+ + Diphosphate  (cytosol)
   Genes: k79_77_47

76. 5'-nucleotidase (dUMP), EC 3.1.3.5, 3.1.3.89
   DUMP + H2O -> Deoxyuridine + Phosphate  (periplasm)
   Genes: k79_24_11

77. 5'-nucleotidase (UMP), EC 3.1.3.5
   H2O + UMP -> Phosphate + Uridine  (periplasm)
   Genes: k79_24_11 or k79_56_92

78. 5'-nucleotidase (dCMP), EC 3.1.3.5, 3.1.3.89
   DCMP + H2O -> Deoxycytidine + Phosphate  (cytosol)
   Genes: k79_109_70 or k79_24_11

79. Deoxycytidine deaminase, EC 3.5.4.5
   Deoxycytidine + H2O + H+ -> Deoxyuridine + Ammonium  (cytosol)
   Genes: k79_17_16 or k79_74_51

80. Deoxyuridine kinase (ATP:Deoxyuridine), EC 2.7.1.145, 2.7.1.21
   ATP + Deoxyuridine -> ADP + DUMP + H+  (cytosol)
   Genes: k79_118_40

81. 5'-nucleotidase (dUMP), EC 3.1.3.5, 3.1.3.89
   DUMP + H2O -> Deoxyuridine + Phosphate  (cytosol)
   Genes: k79_109_70 or k79_24_11

82. Thymidylate synthase, EC 2.1.1.45
   DUMP + 5,10-Methylenetetrahydrofolate -> 7,8-Dihydrofolate + DTMP  (cytosol)
   Genes: k79_119_107

83. DTMP kinase, EC 2.7.4.12, 2.7.4.13, 2.7.4.9
   ATP + DTMP <-> ADP + DTDP  (cytosol)
   Genes: k79_159_10

84. Nucleoside-diphosphate kinase (ATP:dTDP), EC 2.7.4.6
   ATP + DTDP <-> ADP + DTTP  (cytosol)
   Genes: k79_42_56

85. Nucleoside triphosphate pyrophosphorylase (dttp), EC 3.6.1.19, 3.6.1.9
   DTTP + H2O -> DTMP + H+ + Diphosphate  (cytosol)
   Genes: k79_0_60

86. 5'-nucleotidase (dTMP), EC 3.1.3.35, 3.1.3.5, 3.1.3.89
   DTMP + H2O -> Phosphate + Thymidine  (cytosol)
   Genes: k79_109_70 or k79_24_11

87. Thymidine kinase (ATP:thymidine), EC 2.7.1.145, 2.7.1.21
   ATP + Thymidine -> ADP + DTMP + H+  (cytosol)
   Genes: k79_118_40

88. Uridylate kinase (dUMP), EC 2.7.4.13, 2.7.4.4, 2.7.4.9
   ATP + DUMP <-> ADP + DUDP  (cytosol)
   Genes: k79_119_83 or k79_159_10 or k79_56_55

89. 5'-nucleotidase (dCMP), EC 3.1.3.5, 3.1.3.89
   DCMP + H2O -> Deoxycytidine + Phosphate  (periplasm)
   Genes: k79_24_11

90. 5'-nucleotidase (CMP), EC 3.1.3.5, 3.1.3.91
   CMP + H2O -> Cytidine + Phosphate  (cytosol)
   Genes: k79_109_70 or k79_24_11 or k79_88_22

91. Cytidine deaminase, EC 3.5.4.5
   Cytidine + H2O + H+ -> Ammonium + Uridine  (cytosol)
   Genes: k79_74_51

92. ATP:cytidine 5'-phosphotransferase, EC 2.7.1.213, 2.7.1.48
   ATP + Cytidine -> ADP + CMP + H+  (cytosol)
   Genes: k79_77_44

93. Cytidine kinase (GTP), EC 2.7.1.213, 2.7.1.48
   Cytidine + GTP -> CMP + GDP + H+  (cytosol)
   Genes: k79_77_44

94. 5'-nucleotidase (dTMP), EC 3.1.3.35, 3.1.3.5, 3.1.3.89
   DTMP + H2O -> Phosphate + Thymidine  (periplasm)
   Genes: k79_24_11

95. 5'-nucleotidase (dAMP), EC 3.1.3.5, 3.1.3.89
   DAMP + H2O -> Deoxyadenosine + Phosphate  (cytosol)
   Genes: k79_109_70 or k79_24_11 or k79_88_22

96. Deoxyadenosine deaminase, EC 3.5.4.4
   Deoxyadenosine + H2O + H+ -> Deoxyinosine + Ammonium  (cytosol)
   Genes: k79_17_16

97. 5'-nucleotidase (dAMP), EC 3.1.3.5, 3.1.3.89
   DAMP + H2O -> Deoxyadenosine + Phosphate  (periplasm)
   Genes: k79_24_11

98. 5'-nucleotidase (AMP), EC 3.1.3.5
   AMP + H2O -> Adenosine + Phosphate  (cytosol)
   Genes: k79_109_70 or k79_162_20 or k79_24_11 or k79_88_22

99. Adenosine deaminase, EC 3.5.4.4
   Adenosine + H2O + H+ -> Inosine + Ammonium  (cytosol)
   Genes: k79_104_27 or k79_17_16

100. Adenosine kinase, EC 2.7.1.20, 2.7.1.74
   Adenosine + ATP -> ADP + AMP + H+  (cytosol)
   Genes: k79_17_19 or k79_42_56

101. Nucleoside-triphosphatase (GTP), EC 3.6.1.15, 3.6.1.5, 3.6.5.1, 3.6.5.2, 3.6.5.3, 3.6.5.4, 3.6.5.5, 3.6.5.6
   GTP + H2O -> GDP + H+ + Phosphate  (cytosol)
   Genes: k79_119_49 or k79_42_32 or k79_74_16 or k79_97_6 or (k79_42_32 and k79_42_33 and k79_74_8)

102. Nucleoside triphosphate pyrophosphorylase (gtp), EC 3.6.1.-, 3.6.1.8, 3.6.1.9
   GTP + H2O -> GMP + H+ + Diphosphate  (cytosol)
   Genes: k79_169_13 or k79_56_59

103. Pyruvate kinase(2), EC 2.7.1.40
   H+ + Phosphoenolpyruvate + UDP -> Pyruvate + UTP  (cytosol)
   Genes: k79_169_12

104. Pyruvate kinase(3), EC 2.7.1.40
   GDP + H+ + Phosphoenolpyruvate -> GTP + Pyruvate  (cytosol)
   Genes: k79_169_12

105. Ribonucleoside-diphosphate reductase (ADP), EC 1.17.4.1
   ADP + Reduced thioredoxin -> DADP + H2O + Oxidized thioredoxin  (cytosol)
   Genes: k79_156_9 or k79_179_62 or k79_56_59 or (k79_156_9 and k79_56_59) or (k79_179_62 and k79_56_59) or (k79_56_58 and k79_56_59)

106. Ribonucleoside-diphosphate reductase (ADP) (glutaredoxin)
   ADP + Glutaredoxin (reduced) -> DADP + Glutaredoxin (oxidized) + H2O  (cytosol)
   Genes: k79_56_59 or (k79_56_58 and k79_56_59)

107. Ribonucleoside-diphosphate reductase (GDP), EC 1.17.4.1
   GDP + Reduced thioredoxin -> DGDP + H2O + Oxidized thioredoxin  (cytosol)
   Genes: k79_156_9 or k79_179_62 or k79_56_59 or (k79_156_9 and k79_56_59) or (k79_179_62 and k79_56_59) or (k79_56_58 and k79_56_59)

108. Deoxyguanylate kinase (dGMP:ATP), EC 2.7.4.12, 2.7.4.13, 2.7.4.8
   ATP + DGMP <-> ADP + DGDP  (cytosol)
   Genes: k79_119_63

109. Nucleoside-diphosphate kinase (ATP:dGDP), EC 2.7.4.6
   ATP + DGDP <-> ADP + DGTP  (cytosol)
   Genes: k79_42_56

110. Nucleoside triphosphate pyrophosphorylase (dgtp), EC 3.6.1.-, 3.6.1.19, 3.6.1.9
   DGTP + H2O -> DGMP + H+ + Diphosphate  (cytosol)
   Genes: k79_169_13

111. 5'-nucleotidase (dGMP), EC 3.1.3.5, 3.1.3.89
   DGMP + H2O -> Deoxyguanosine + Phosphate  (cytosol)
   Genes: k79_109_70 or k79_24_11 or k79_88_22

112. Ribonucleoside-diphosphate reductase (GDP) (glutaredoxin)
   GDP + Glutaredoxin (reduced) -> DGDP + Glutaredoxin (oxidized) + H2O  (cytosol)
   Genes: k79_56_59 or (k79_56_58 and k79_56_59)

113. Ribonucleoside-diphosphate reductase (UDP), EC 1.17.4.1
   Reduced thioredoxin + UDP -> DUDP + H2O + Oxidized thioredoxin  (cytosol)
   Genes: k79_156_9 or k79_179_62 or k79_56_59 or (k79_156_9 and k79_56_59) or (k79_179_62 and k79_56_59) or (k79_56_58 and k79_56_59)

114. Ribonucleoside-diphosphate reductase (UDP) (glutaredoxin)
   Glutaredoxin (reduced) + UDP -> DUDP + Glutaredoxin (oxidized) + H2O  (cytosol)
   Genes: k79_56_59 or (k79_56_58 and k79_56_59)

115. Ribonucleoside triphosphate reductase  ATP, EC 1.17.4.2
   ATP + Reduced thioredoxin -> DATP + H2O + Oxidized thioredoxin  (cytosol)
   Genes: k79_134_2 or k79_156_9 or k79_179_62 or (k79_134_2 and k79_182_28)

116. Ribonucleoside-triphosphate reductase (ATP) (flavodoxin)
   ATP + Flavodoxin (reduced) - obsolete -> DATP + Flavodoxin (oxidized) - obsolete + H2O  (cytosol)
   Genes: k79_134_2 or (k79_134_2 and k79_182_28)

117. Ribonucleoside triphosphate reductase  GTP, EC 1.17.4.2
   GTP + Reduced thioredoxin -> DGTP + H2O + Oxidized thioredoxin  (cytosol)
   Genes: k79_134_2 or k79_156_9 or k79_179_62 or (k79_134_2 and k79_182_28)

118. Ribonucleoside-triphosphate reductase (GTP) (flavodoxin)
   Flavodoxin (reduced) - obsolete + GTP -> DGTP + Flavodoxin (oxidized) - obsolete + H2O  (cytosol)
   Genes: k79_134_2 or (k79_134_2 and k79_182_28)

Genes: k79_24_11, k79_56_92, k79_109_70, k79_104_27, k79_17_16, k79_104_26, k79_24_23, k79_42_56, k79_119_63, k79_27_4, k79_17_19, k79_42_81, k79_94_27, k79_0_6, k79_118_7, k79_119_145, k79_177_60, k79_97_23, k79_74_51, k79_77_44, k79_119_83, k79_0_10, k79_118_31, k79_173_2, k79_179_10, k79_97_33, k79_97_38, k79_159_10, k79_118_40, k79_119_101, k79_119_114, k79_119_144, k79_139_27, k79_109_12, k79_42_97, k79_169_12, k79_77_47, k79_88_22, k79_162_20, k79_119_49, k79_42_32, k79_74_16, k79_97_6, k79_42_33, k79_74_8, k79_74_9, k79_169_13, k79_56_59, k79_0_60, k79_70_62, k79_0_68, k79_97_10, k79_156_9, k79_179_62, k79_56_58, k79_134_2, k79_182_28, k79_119_107, k79_56_55, k79_126_61